Pathway: Lysine degradation - Escherichia coli B C3029
KEGG pathway ecob00310
Organism: Escherichia coli B C3029 (Prokaryotes > Bacteria > Enterobacteria > Escherichia)
Projected from a reference pathway through KEGG orthologs, so not all of it need apply to this organism.
Class: Metabolism > Amino acid metabolism

Lysine degradation, bacteria, L-lysine => succinate (module M00956, complete in this genome)
1) L-Lysine => Cadaverine. L-Lysine <=> Cadaverine + CO2 (R00462, EC 4.1.1.18). Catalysed by lysine decarboxylase: C3029_02345, C3029_04700.
2) Cadaverine => 5-Aminopentanal. Cadaverine + 2-Oxoglutarate <=> 5-Aminopentanal + L-Glutamate (R12214, EC 2.6.1.82). Catalysed by putrescine aminotransferase: C3029_19370.
3) 5-Aminopentanal => 5-Aminopentanoate. 5-Aminopentanal + NAD+ + H2O <=> 5-Aminopentanoate + NADH + H+ (R12215, EC 1.2.1.19). Catalysed by aminobutyraldehyde dehydrogenase: C3029_11585.
4) 5-Aminopentanoate <=> 5-Oxopentanoate. 5-Aminopentanoate + 2-Oxoglutarate <=> 5-Oxopentanoate + L-Glutamate (R02274, EC 2.6.1.48). Catalysed by 4-aminobutyrate aminotransferase / (S)-3-amino-2-methylpropionate transaminase / 5-aminovalerate transaminase: C3029_17270.
5) 5-Oxopentanoate <=> Glutarate. 5-Oxopentanoate + NAD+ + H2O <=> Glutarate + NADH + H+ (R02401, EC 1.2.1.20). Catalysed by succinate-semialdehyde dehydrogenase / glutarate-semialdehyde dehydrogenase: gabD (C3029_17265).
6) Glutarate + 2-Oxoglutarate => (S)-2-Hydroxyglutarate + Succinate. Glutarate + 2-Oxoglutarate + Oxygen <=> (S)-2-Hydroxyglutarate + Succinate + CO2 (R12216, EC 1.14.11.64). Catalysed by glutarate dioxygenase: C3029_17255.
7) (S)-2-Hydroxyglutarate => 2-Oxoglutarate. (S)-2-Hydroxyglutarate + Quinone <=> 2-Oxoglutarate + Hydroquinone (R12217, EC 1.1.5.13). Catalysed by (S)-2-hydroxyglutarate dehydrogenase: C3029_17260.

Lysine degradation, bacteria, L-lysine => glutarate => succinate/acetyl-CoA (module M00957, partly present)
1) L-Lysine => 5-Aminopentanamide. Reaction R00449. No gene is listed for this step.
2) 5-Aminopentanamide => 5-Aminopentanoate. Reaction R02273. No gene is listed for this step.
3) 5-Aminopentanoate <=> 5-Oxopentanoate. Reaction R02274 (C3029_17270), as in step 4 of module M00956.
4) 5-Oxopentanoate <=> Glutarate. Reaction R02401 (gabD), as in step 5 of module M00956.
5) Glutarate + 2-Oxoglutarate => (S)-2-Hydroxyglutarate + Succinate. Reaction R12216 (C3029_17255), as in step 6 of module M00956.
6) (S)-2-Hydroxyglutarate => 2-Oxoglutarate. Reaction R12217 (C3029_17260), as in step 7 of module M00956.
7) From the product of step 4: Glutarate => Glutaryl-CoA. Reaction R13035. No gene is listed for this step.
8) Glutaryl-CoA => Crotonoyl-CoA. Reaction R02488. No gene is listed for this step.
9) Crotonoyl-CoA => (S)-3-Hydroxybutanoyl-CoA. (S)-3-Hydroxybutanoyl-CoA <=> Crotonoyl-CoA + H2O (R03026, EC 4.2.1.17). Catalysed by 3-hydroxyacyl-CoA dehydrogenase / enoyl-CoA hydratase / 3-hydroxybutyryl-CoA epimerase: fadJ (C3029_15885); 3-hydroxyacyl-CoA dehydrogenase / enoyl-CoA hydratase / 3-hydroxybutyryl-CoA epimerase / enoyl-CoA isomerase: fadB (C3029_00820).
10) (S)-3-Hydroxybutanoyl-CoA <=> Acetoacetyl-CoA. (S)-3-Hydroxybutanoyl-CoA + NAD+ <=> Acetoacetyl-CoA + NADH + H+ (R01975, EC 1.1.1.35). Catalysed by 3-hydroxyacyl-CoA dehydrogenase / enoyl-CoA hydratase / 3-hydroxybutyryl-CoA epimerase: fadJ; 3-hydroxyacyl-CoA dehydrogenase / enoyl-CoA hydratase / 3-hydroxybutyryl-CoA epimerase / enoyl-CoA isomerase: fadB.
11) Acetoacetyl-CoA => Acetyl-CoA. 2 Acetyl-CoA <=> CoA + Acetoacetyl-CoA (R00238, EC 2.3.1.9). Catalysed by acetyl-CoA C-acetyltransferase: C3029_15305, C3029_18215.

Further reactions
* L-Lysine <=> D-Lysine (R00460, EC 5.1.1.10). Catalysed by amino-acid racemase: C3029_18180.
* 2-Oxoadipate => (R)-2-Hydroxyglutarate. 2-Oxoadipate + Oxygen <=> (R)-2-Hydroxyglutarate + CO2 (R13011, EC 1.13.11.93). Catalysed by 2-oxoadipate dioxygenase/decarboxylase: C3029_11470.
* (R)-2-Hydroxyglutarate <=> 2-Oxoglutarate (R13036, EC 1.1.-.-). Catalysed by (R)-2-hydroxyglutarate dehydrogenase: C3029_12800.
* [Dihydrolipoyllysine-residue succinyltransferase] S-glutaryldihydrolipoyllysine => Glutaryl-CoA. Glutaryl-CoA + Enzyme N6-(dihydrolipoyl)lysine <=> CoA + [Dihydrolipoyllysine-residue succinyltransferase] S-glutaryldihydrolipoyllysine (R02571, EC 2.3.1.61). Catalysed by 2-oxoglutarate dehydrogenase E2 component (dihydrolipoamide succinyltransferase): C3029_07275.
* Enzyme N6-(dihydrolipoyl)lysine => Enzyme N6-(lipoyl)lysine. Enzyme N6-(dihydrolipoyl)lysine + NAD+ <=> Enzyme N6-(lipoyl)lysine + NADH + H+ (R07618, EC 1.8.1.4). Catalysed by dihydrolipoyl dehydrogenase: C3029_04330.
* Acetoacetate + Butanoyl-CoA => Acetoacetyl-CoA. Butanoyl-CoA + Acetoacetate <=> Butanoic acid + Acetoacetyl-CoA (R01365, EC 2.8.3.9). Catalysed by acetate CoA/acetoacetate CoA-transferase alpha subunit: C3029_15290; acetate CoA/acetoacetate CoA-transferase beta subunit: C3029_15295.

Compounds on the reference map, across all species
Acetyl-CoA; 2-Oxoglutarate; Glycine; Succinate; L-Lysine; Thiamin diphosphate; Butanoyl-CoA; Acetoacetate; 2-Oxoadipate; Acetoacetyl-CoA; L-Pipecolate; 5-Aminopentanoate; N6-(L-1,3-Dicarboxypropyl)-L-lysine; (S)-2,3,4,5-Tetrahydropyridine-2-carboxylate; Carnitine; Glutarate; Glutaryl-CoA; D-Lysine; Crotonoyl-CoA; L-2-Aminoadipate; 5-Aminopentanamide; (R)-2-Hydroxyglutarate; (3S)-3,6-Diaminohexanoate; (S)-3-Hydroxybutanoyl-CoA; 4-Trimethylammoniobutanal; 4-Trimethylammoniobutanoate; (3S,5S)-3,5-Diaminohexanoate; Procollagen 5-hydroxy-L-lysine; (3S)-3-Hydroxy-N6,N6,N6-trimethyl-L-lysine; Cadaverine; Protein lysine; N6-Acetyl-L-lysine; 5-Acetamidopentanoate; (S)-2-Hydroxyglutarate; 6-Amino-2-oxohexanoate; 5-Oxopentanoate; 5-Phosphooxy-L-lysine; (S)-5-Amino-3-oxohexanoic acid; N6,N6,N6-Trimethyl-L-lysine; D-Lysopine; L-2-Aminoadipate 6-semialdehyde; Delta1-Piperideine-2-carboxylate; 5-(D-Galactosyloxy)-L-lysine-procollagen; (2R,5S)-2,5-Diaminohexanoate; L-3-Aminobutyryl-CoA; Protein N6-methyl-L-lysine; Protein N6,N6-dimethyl-L-lysine; Protein N6,N6,N6-trimethyl-L-lysine; 6-Acetamido-2-oxohexanoate; 2-Amino-5-oxohexanoate; [Dihydrolipoyllysine-residue succinyltransferase] S-glutaryldihydrolipoyllysine; 5-Aminopentanal; Enzyme N6-(lipoyl)lysine; Enzyme N6-(dihydrolipoyl)lysine; L-Hydroxylysine; 4-Carboxy-1-hydroxybutyryl-ThPP

Modules complete in this genome
* Lysine degradation, bacteria, L-lysine => succinate (M00956)

Related pathways
* Citrate cycle (TCA cycle); Lysine biosynthesis; Biotin metabolism
